# Cardiolipin Biosynthesis CL(8:0/12:0/a-15:0/24:0) (SMP0668264)

Organism: Rattus norvegicus
Category: Metabolite Pathway / Metabolic
Propagated by homology from SMP0227266

## Summary
Cardiolipin (CL) is an important component of the inner mitochondrial membrane where it constitutes about 20% of the total lipid composition. It is essential for the optimal function of numerous enzymes that are involved in mitochondrial energy metabolism (Wikipedia). Cardiolipin biosynthesis occurs mainly in the mitochondria, but there also exists an alternative synthesis route for CDP-diacylglycerol that takes place in the endoplasmic reticulum. This second route may supplement this pathway. All membrane-localized enzymes are coloured dark green in the image. First, dihydroxyacetone phosphate (or glycerone phosphate) from glycolysis is used by the cytosolic enzyme glycerol-3-phosphate dehydrogenase [NAD(+)] to synthesize sn-glycerol 3-phosphate. Second, the mitochondrial outer membrane enzyme glycerol-3-phosphate acyltransferase esterifies an acyl-group to the sn-1 position of sn-glycerol 3-phosphate to form 1-acyl-sn-glycerol 3-phosphate (lysophosphatidic acid or LPA). Third, the enzyme 1-acyl-sn-glycerol-3-phosphate acyltransferase converts LPA into phosphatidic acid (PA or 1,2-diacyl-sn-glycerol 3-phosphate) by esterifying an acyl-group to the sn-2 position of the glycerol backbone. PA is then transferred to the inner mitochondrial membrane to continue cardiolipin synthesis. Fourth, magnesium-dependent phosphatidate cytidylyltransferase catalyzes the conversion of PA into CDP-diacylglycerol. Fifth, CDP-diacylglycerol--glycerol-3-phosphate 3-phosphatidyltransferase synthesizes phosphatidylglycerophosphate (PGP). Sixth, phosphatidylglycerophosphatase and protein-tyrosine phosphatase dephosphorylates PGP to form phosphatidylglycerol (PG). Last, cardiolipin synthase catalyzes the synthesis of cardiolipin by transferring a phosphatidyl group from a second CDP-diacylglycerol to PG. It requires a divalent metal cation cofactor.

## References
PMID 15057822, PMID 22673903, PMID 15489334, PMID 15632090